Pathway: Teichoic acid biosynthesis - Selenomonas sp. TAMA-11512
KEGG pathway selm00552
Organism: Selenomonas sp. TAMA-11512 (Prokaryotes > Bacteria > other Bacillota > Selenomonas)
Derived from the reference map by orthology, which does not show that the pathway is active here.
Only part of this genome's gene assignments is listed here.
Class: Metabolism > Glycan biosynthesis and metabolism

Teichoic acids (TAs) are a class of cell surface glycopolymers found in the cell wall of Gram-positive bacteria. They are anionic polymers consisting of glycerol phosphate (GroP) or ribitol phosphate (RboP) repeat units linked by phosphodiester bonds. There are two types of teichoic acids: wall teichoic acid (WTA), which is attached to peptidoglycan by a disaccharide linkage unit, and lipoteichoic acid (LTA), which is attached to the plasma membrane by the Glc-DAG anchor. The repat units of both WTA and LTA may further be modified by glycosyl residues and/or D-alanine esters, generating structural variations.

## Reactions
- CDP-choline + (FucNAc4N)1 (GalNAc)2 (Glc)1 (Rib-ol)1 (P)1 (PP-Und)1 => (Cho)1 (FucNAc4N)1 (GalNAc)2 (Glc)1 (Rib-ol)1 (P)2 (PP-Und)1. CDP-choline + G13199 <=> CMP + G13200 (R12821, EC 2.7.8.-). Catalysed by lipopolysaccharide cholinephosphotransferase: TAMA11512_21920.
- di-trans,poly-cis-Undecaprenyl diphosphate => di-trans,poly-cis-Undecaprenyl phosphate. di-trans,poly-cis-Undecaprenyl diphosphate + H2O <=> di-trans,poly-cis-Undecaprenyl phosphate + Orthophosphate (R05627, EC 3.6.1.27). Catalysed by undecaprenyl-diphosphatase: TAMA11512_09400.
- UDP-N-acetyl-D-glucosamine + di-trans,poly-cis-Undecaprenyl phosphate => N-Acetyl-alpha-D-glucosaminyl-diphospho-ditrans,octacis-undecaprenol. UDP-N-acetyl-D-glucosamine + di-trans,poly-cis-Undecaprenyl phosphate <=> N-Acetyl-alpha-D-glucosaminyl-diphospho-ditrans,octacis-undecaprenol + UMP (R12859, EC 2.7.8.33). Catalysed by UDP-GlcNAc:undecaprenyl-phosphate/decaprenyl-phosphate GlcNAc-1-phosphate transferase: TAMA11512_19560.
- N-Acetyl-alpha-D-glucosaminyl-diphospho-ditrans,octacis-undecaprenol + UDP-N-acetyl-D-mannosamine => N-Acetyl-beta-D-mannosaminyl-(1->4)-N-acetyl-alpha-D-glucosaminyl-diphospho-ditrans,octacis-undecaprenol. UDP-N-acetyl-D-mannosamine + N-Acetyl-alpha-D-glucosaminyl-diphospho-ditrans,octacis-undecaprenol <=> N-Acetyl-beta-D-mannosaminyl-(1->4)-N-acetyl-alpha-D-glucosaminyl-diphospho-ditrans,octacis-undecaprenol + UDP (R06129, EC 2.4.1.187). Catalysed by N-acetylglucosaminyldiphosphoundecaprenol N-acetyl-beta-D-mannosaminyltransferase: TAMA11512_10760.
- UDP-D-glucose + 1,2-Diacyl-sn-glycerol => beta-Glc-DAG. UDP-D-glucose + 1,2-Diacyl-sn-glycerol <=> UDP + beta-Glc-DAG (R12898, EC 2.4.1.315). Catalysed by processive 1,2-diacylglycerol beta-glucosyltransferase: TAMA11512_16720.
- UDP-D-glucose + beta-Glc-DAG => Glc2-DAG. UDP-D-glucose + beta-Glc-DAG <=> UDP + Glc2-DAG (R12899, EC 2.4.1.315). Catalysed by processive 1,2-diacylglycerol beta-glucosyltransferase: TAMA11512_16720.
